AAA027E14 (celawson87/reverseEcology): Porphyrin and chlorophyll metabolism
Organism: an organism or community that the file does not name
5 reactions and 5 genes.
The model file names no subsystems; reactions are grouped by the subsystem or pathway that their identifiers have in BiGG, VMH, KEGG or MetaCyc, so a group may be only a fragment of its pathway.

reaction | equation | compartment | EC | gene rule | PMID
Uroporphyrinogen I carboxy-lyase | 4 H+ + UroporphyrinogenI <-> 4 CO2 + CoproporphyrinogenI | cytosol | 4.1.1.37 | AAA027E14_CDS_881 | -
(S)-4-Amino-5-oxopentanoate 4,5-aminomutase | 5-Aminolevulinate <-> L-Glutamate1-semialdehyde | cytosol | 5.4.3.8 | AAA027E14_CDS_1377 or AAA027E14_CDS_1301 | -
Uroporphyrinogen-III carboxy-lyase | 4 H+ + UroporphyrinogenIII <-> 4 CO2 + CoproporphyrinogenIII | cytosol | 4.1.1.37 | AAA027E14_CDS_881 | -
Protoporphyrinogen-IX:oxygen oxidoreductase | 3 O2 + 2 ProtoporphyrinogenIX <-> 6 H2O + 2 Protoporphyrin | cytosol | 1.3.3.4 | AAA027E14_CDS_883 | -
Protoporphyrin ferro-lyase | Protoporphyrin + Fe2+ <-> Heme + 2 H+ | cytosol | 4.99.1.1 | AAA027E14_CDS_81 | -

Genes: AAA027E14_CDS_881, AAA027E14_CDS_1377, AAA027E14_CDS_1301, AAA027E14_CDS_81, AAA027E14_CDS_883